Folate transport and metabolism - Mycobacterium tuberculosis RGTB327
KEGG pathway mtg04981
Organism: Mycobacterium tuberculosis RGTB327 (Prokaryotes > Bacteria > Actinomycetota > Mycobacterium)
Projected from a reference pathway through KEGG orthologs, so not all of it need apply to this organism.
Class: Organismal Systems > Digestive system

[Genes]
MRGA327_06235: 5-formyltetrahydrofolate cyclo-ligase [K01934; EC 6.3.3.2]
glyA (MRGA327_00455): serine hydroxymethyltransferase [K00600; EC 2.1.2.1]
glyA (MRGA327_06845): serine hydroxymethyltransferase [K00600; EC 2.1.2.1]
mmuM (MRGA327_15160): homocysteine methyltransferase [K00547; EC 2.1.1.10]
